Reactions with no subsystem in an organism or community that the file does not name (part 30 of 162)
Subsystem of consensus_com (YunliEricHsieh/IMIC), a genome-scale metabolic model of an organism or community that the file does not name. It holds 46886 reactions and 11786 genes.

6429. MNXR188391_c1
   MNXM1103553 + MNXM1105057 → MNXM1 + MNXM1103285 + MNXM738283  (cytosol_1)
   Genes: HLX43_08855

6430. MNXR146087_c1
   MNXM3 + MNXM738283 → MNXM40333 + MNXM733934  (cytosol_1)
   Genes: HLX43_06225 or HLX43_08705 or HLX43_08720

6431. rxn90109_c1
   MNXM738283 → H2O + cpd90019  (cytosol_1)
   Genes: HLX43_14275

6432. MNXR188537_c1
   H2O + MNXM1103553 → MNXM1 + MNXM9 + MNXM1103285  (cytosol_1)
   Genes: HLX43_00215

6433. MNXR173310_c1
   MNXM9 + MNXM1106022 → MNXM1105027 + MNXM1106066  (cytosol_1)
   Genes: HLX43_00615 or HLX43_11560 or HLX43_15610

6434. MNXR173331_c1_r
   MNXM1105027 + MNXM736965 → MNXM1107192 + MNXM1106720  (cytosol_1)
   Genes: HLX43_14030

6435. MNXR173330_c1
   MNXM1107192 + MNXM1106720 → MNXM1105026 + MNXM736965  (cytosol_1)
   Genes: HLX43_02320 or HLX43_02740 or HLX43_07670 or HLX43_11280

6436. MNXR173330_c1_r
   MNXM1105026 + MNXM736965 → MNXM1107192 + MNXM1106720  (cytosol_1)
   Genes: HLX43_02320 or HLX43_02740 or HLX43_07670 or HLX43_11280

6437. MNXR173331_c1
   MNXM1107192 + MNXM1106720 → MNXM1105027 + MNXM736965  (cytosol_1)
   Genes: HLX43_12845

6438. MNXR101440_c1
   MNXM1107192 + MNXM232 → MNXM46 + MNXM191  (cytosol_1)
   Genes: HLX43_03320

6439. MNXR101441_c1
   MNXM509 + MNXM1107192 → MNXM223 + MNXM46  (cytosol_1)
   Genes: HLX43_05105

6440. MNXR145569_c1
   MNXM1107192 + MNXM727389 → MNXM46 + MNXM7517  (cytosol_1)
   Genes: HLX43_06740

6441. MNXR99705_c1_r
   MNXM1107192 → H2O + MNXM737340  (cytosol_1)

6442. MNXR189171_c1_r
   MNXM737340 + MNXM1103365 → MNXM1104647  (cytosol_1)
   Genes: HLX43_14875

6443. MNXR189171_c1
   MNXM1104647 → MNXM737340 + MNXM1103365  (cytosol_1)
   Genes: HLX43_02910

6444. MNXR138059_c1_r
   MNXM737340 + MNXM739527 → MNXM722743  (cytosol_1)

6445. MNXR138059_c1
   MNXM722743 → MNXM737340 + MNXM739527  (cytosol_1)
   Genes: HLX43_09595 or HLX43_12645

6446. MNXR95945_c1
   H2O + MNXM739527 → MNXM741175 + MNXM117  (cytosol_1)
   Genes: HLX43_12650

6447. MNXR106636_c1
   MNXM741175 → MNXM1148  (cytosol_1)
   Genes: HLX43_10730

6448. MNXR102218_c1
   MNXM741175 → MNXM114 + MNXM729302  (cytosol_1)
   Genes: HLX43_09645

6449. MNXR113383_c1_r
   MNXM729302 + MNXM1104899 → MNXM1 + H2O + MNXM4998  (cytosol_1)
   Genes: HLX43_09645

6450. MNXR106583_c1
   MNXM735438 + MNXM739527 → H2O + MNXM13 + MNXM2617  (cytosol_1)

6451. MNXR154640_c1
   H2O + MNXM2617 → MNXM729302 + MNXM1312  (cytosol_1)

6452. MNXR100467_c1
   H2O + MNXM1312 → MNXM192 + MNXM117  (cytosol_1)
   Genes: HLX43_06980

6453. MNXR153020_c1
   MNXM3 + MNXM739527 + MNXM90751 → MNXM1 + MNXM11 + MNXM728294 + MNXM741231  (cytosol_1)
   Genes: HLX43_10925

6454. MNXR192191_c1
   MNXM9 + MNXM448 → MNXM1106066 + MNXM1105855  (cytosol_1)
   Genes: HLX43_04840

6455. MNXR115126_c1
   MNXM9 + MNXM448 → MNXM1105856 + MNXM1106066  (cytosol_1)
   Genes: HLX43_14275

6456. MNXR173477_c1
   MNXM9 + MNXM737240 → MNXM1106068 + MNXM727744  (cytosol_1)
   Genes: HLX43_13270

6457. MNXR145637_c1_r
   MNXM1104039 + MNXM1106068 → MNXM9 + MNXM1093344  (cytosol_1)
   Genes: HLX43_09645

6458. MNXR188425_c1
   H2O + MNXM1093344 → MNXM1137670 + MNXM1104039  (cytosol_1)
   Genes: HLX43_00700 or HLX43_13620

6459. MNXR145633_c1
   MNXM9 + MNXM1104039 → MNXM1104617 + MNXM1106068  (cytosol_1)
   Genes: HLX43_14645 or HLX43_03595 and HLX43_09050 and HLX43_07575

6460. MNXR145637_c1
   MNXM9 + MNXM1093344 → MNXM1104039 + MNXM1106068  (cytosol_1)
   Genes: HLX43_13935 and HLX43_08110

6461. MNXR173515_c1
   MNXM9 + MNXM736546 → MNXM1105026 + MNXM1106066  (cytosol_1)
   Genes: HLX43_00695 or HLX43_04840

6462. MNXR173516_c1
   MNXM9 + MNXM736546 → MNXM1105027 + MNXM1106066  (cytosol_1)
   Genes: HLX43_04765 or HLX43_06740 or HLX43_13245

6463. MNXR103226_c1_r
   MNXM9 + MNXM1365 → MNXM73 + MNXM1265  (cytosol_1)
   Genes: HLX43_10720

6464. MNXR103226_c1
   MNXM73 + MNXM1265 → MNXM9 + MNXM1365  (cytosol_1)

6465. MNXR96709_c1
   MNXM1365 → MNXM9 + MNXM337  (cytosol_1)
   Genes: HLX43_05105

6466. MNXR95440_c1
   MNXM337 + MNXM37 → MNXM741173 + MNXM1458  (cytosol_1)
   Genes: HLX43_13115

6467. MNXR95436_c1
   MNXM1458 → MNXM1 + MNXM23 + MNXM421  (cytosol_1)
   Genes: HLX43_10525

6468. MNXR140386_c1
   MNXM421 + MNXM728662 → H2O + MNXM722728  (cytosol_1)
   Genes: HLX43_14060

6469. MNXR151976_c1
   MNXM421 + MNXM727068 → MNXM11 + MNXM722728  (cytosol_1)
   Genes: none (spontaneous)

6470. MNXR102221_c1
   MNXM741173 + MNXM817 → MNXM730 + MNXM741175  (cytosol_1)
   Genes: HLX43_11855

6471. MNXR95923_c1
   MNXM741173 + MNXM276 → MNXM20 + MNXM738804  (cytosol_1)
   Genes: HLX43_09615 or HLX43_12310

6472. MNXR148083_c1
   MNXM20 + MNXM733010 → MNXM741173 + MNXM1106168  (cytosol_1)
   Genes: HLX43_02745 or HLX43_11275

6473. MNXR135408_c1
   MNXM3 + MNXM741173 + MNXM33047 → MNXM1 + MNXM40333 + MNXM9 + MNXM723237  (cytosol_1)
   Genes: HLX43_08160

6474. MNXR103332_c1_r
   MNXM9 + MNXM142 → H2O + MNXM1492  (cytosol_1)
   Genes: HLX43_11855

6475. MNXR188732_c1_r
   MNXM9 + MNXM1104207 → MNXM761 + MNXM1103205  (cytosol_1)
   Genes: HLX43_10375

6476. MNXR111790_c1_r
   MNXM9 + MNXM6921 → MNXM1103205 + MNXM1993  (cytosol_1)
   Genes: HLX43_10375

6477. MNXR150189_c1_r
   MNXM9 + MNXM6122 → MNXM1108138 + MNXM1993  (cytosol_1)
   Genes: HLX43_11540

6478. MNXR146568_c1_r
   MNXM386 + MNXM1108138 → MNXM9 + MNXM420  (cytosol_1)
   Genes: HLX43_12235

6479. MNXR189506_c1
   MNXM1103553 + MNXM420 → MNXM1 + MNXM1103285 + MNXM257  (cytosol_1)
   Genes: HLX43_11990

6480. MNXR145083_c1
   MNXM3 + MNXM741173 + MNXM90886 → MNXM1 + MNXM11 + MNXM728294 + MNXM731037  (cytosol_1)
   Genes: HLX43_15110

6481. MNXR95862_c1_r
   MNXM244 + MNXM741173 → MNXM20 + MNXM144  (cytosol_1)

6482. MNXR188216_c1_r
   H2O + MNXM20 + MNXM1104266 → MNXM1 + MNXM727276 + MNXM1104627  (cytosol_1)
   Genes: HLX43_02165

6483. MNXR188379_c1
   MNXM1104627 → H2O + MNXM920  (cytosol_1)
   Genes: HLX43_14040

6484. MNXR188379_c1_r
   H2O + MNXM920 → MNXM1104627  (cytosol_1)
   Genes: HLX43_14040

6485. MNXR100552_c1_r
   H2O + MNXM920 → MNXM984  (cytosol_1)
   Genes: HLX43_04205

6486. MNXR107239_c1
   MNXM8 + MNXM984 → MNXM10 + MNXM13 + MNXM263  (cytosol_1)
   Genes: HLX43_04330 or HLX43_09615

6487. MNXR95160_c1_r
   MNXM741173 + MNXM263 → MNXM20 + MNXM268  (cytosol_1)
   Genes: HLX43_09525 or HLX43_10910

6488. MNXR97074_c1_r
   MNXM20 + MNXM840 → MNXM741173 + MNXM361  (cytosol_1)
   Genes: HLX43_00890 or HLX43_03495 or HLX43_07320

6489. MNXR137140_c1_r
   MNXM741173 + MNXM29 → H2O + MNXM8667  (cytosol_1)
   Genes: HLX43_14645

6490. MNXR137140_c1
   H2O + MNXM8667 → MNXM741173 + MNXM29  (cytosol_1)
   Genes: HLX43_14645

6491. MNXR145098_c1
   MNXM3 + MNXM29 + MNXM90340 → MNXM1 + MNXM11 + MNXM728294 + MNXM741183  (cytosol_1)
   Genes: HLX43_05270

6492. MNXR154646_c1_r
   MNXM1108206 + MNXM29 → H2O + MNXM731368  (cytosol_1)
   Genes: HLX43_14645

6493. MNXR154646_c1
   H2O + MNXM731368 → MNXM1108206 + MNXM29  (cytosol_1)
   Genes: HLX43_14645

6494. MNXR154806_c1
   H2O + MNXM735438 + MNXM1108206 → MNXM729302 + MNXM46 + MNXM732620  (cytosol_1)
   Genes: HLX43_04105

6495. MNXR96094_c1
   MNXM735438 + MNXM1108206 → MNXM1 + MNXM732620 + MNXM599  (cytosol_1)
   Genes: HLX43_04825 or HLX43_10930

6496. MNXR192576_c1
   MNXM3 + MNXM1108206 + MNXM737371 → MNXM1 + MNXM40333 + MNXM9 + MNXM1104647  (cytosol_1)
   Genes: HLX43_00215 or HLX43_13040 or HLX43_15300

6497. MNXR105129_c1
   MNXM1108206 + MNXM276 → MNXM738804 + MNXM46  (cytosol_1)
   Genes: HLX43_00920 or HLX43_05740

6498. MNXR106628_c1
   MNXM738804 → MNXM1275  (cytosol_1)
   Genes: HLX43_05205

6499. MNXR106628_c1_r
   MNXM1275 → MNXM738804  (cytosol_1)
   Genes: HLX43_03190 or HLX43_04890 or HLX43_05635 or HLX43_05925

6500. MNXR112155_c1
   MNXM738804 → MNXM652 + MNXM1454  (cytosol_1)
   Genes: HLX43_12655

6501. MNXR112157_c1
   H2O + MNXM1454 → MNXM159 + MNXM729302  (cytosol_1)
   Genes: HLX43_06810

6502. MNXR112155_c1_r
   MNXM652 + MNXM1454 → MNXM738804  (cytosol_1)
   Genes: HLX43_12655

6503. MNXR145593_c1
   H2O + MNXM738804 + MNXM729079 → MNXM741334 + MNXM1106044  (cytosol_1)
   Genes: HLX43_07635

6504. MNXR145593_c1_r
   MNXM741334 + MNXM1106044 → H2O + MNXM738804 + MNXM729079  (cytosol_1)
   Genes: HLX43_07635

6505. MNXR148640_c1
   H2O + MNXM729079 + MNXM732587 → MNXM741334 + MNXM735705  (cytosol_1)
   Genes: HLX43_09460

6506. MNXR148640_c1_r
   MNXM741334 + MNXM735705 → H2O + MNXM729079 + MNXM732587  (cytosol_1)
   Genes: HLX43_09460

6507. MNXR151718_c1
   H2O + MNXM738804 + MNXM729079 → MNXM741334 + MNXM2245  (cytosol_1)
   Genes: HLX43_06540

6508. MNXR151715_c1
   MNXM741334 + MNXM2245 → H2O + MNXM729076 + MNXM738804  (cytosol_1)
   Genes: HLX43_08195

6509. MNXR154657_c1_r
   MNXM29 + MNXM738804 → H2O + MNXM1093061  (cytosol_1)

6510. MNXR154657_c1
   H2O + MNXM1093061 → MNXM29 + MNXM738804  (cytosol_1)
   Genes: HLX43_04100 or HLX43_14615 or HLX43_14645 or HLX43_16170 or (HLX43_09050 and HLX43_16170)

6511. MNXR154653_c1_r
   MNXM37 + MNXM29 → H2O + MNXM1093059  (cytosol_1)
   Genes: HLX43_14645

6512. MNXR154653_c1
   H2O + MNXM1093059 → MNXM37 + MNXM29  (cytosol_1)
   Genes: HLX43_14645

6513. MNXR140947_c1_r
   MNXM1108206 + MNXM29 → H2O + MNXM731366  (cytosol_1)
   Genes: HLX43_05550 and HLX43_10350

6514. MNXR140947_c1
   H2O + MNXM731366 → MNXM1108206 + MNXM29  (cytosol_1)
   Genes: HLX43_15615 and HLX43_00610

6515. MNXR96099_c1
   MNXM1108206 → MNXM729302 + MNXM737340  (cytosol_1)

6516. MNXR152181_c1_r
   MNXM29 + MNXM741664 → H2O + MNXM739791  (cytosol_1)
   Genes: HLX43_05550 and HLX43_10350

6517. MNXR152181_c1
   H2O + MNXM739791 → MNXM29 + MNXM741664  (cytosol_1)
   Genes: HLX43_05550 and HLX43_10350

6518. MNXR123346_c1_r
   MNXM1105732 + MNXM29 → H2O + MNXM15783  (cytosol_1)
   Genes: HLX43_05550 and HLX43_10350

6519. MNXR123346_c1
   H2O + MNXM15783 → MNXM1105732 + MNXM29  (cytosol_1)
   Genes: HLX43_05550 and HLX43_10350

6520. MNXR104504_c1_r
   MNXM1105732 + MNXM392 → MNXM23 + MNXM737787  (cytosol_1)
   Genes: HLX43_13290 and HLX43_13295

6521. MNXR146410_c1
   MNXM737787 → MNXM23 + MNXM729302  (cytosol_1)
   Genes: HLX43_01080 or (HLX43_04685 and HLX43_09540 and HLX43_13080 and HLX43_13085)

6522. MNXR104348_c1
   MNXM737787 → MNXM694  (cytosol_1)
   Genes: HLX43_00265 or HLX43_03370 or HLX43_03375 or HLX43_12765

6523. MNXR104348_c1_r
   MNXM694 → MNXM737787  (cytosol_1)
   Genes: HLX43_13690

6524. MNXR146597_c1
   MNXM737787 + MNXM735090 → H2O + MNXM741553  (cytosol_1)
   Genes: HLX43_01395 or HLX43_01405

6525. MNXR146604_c1
   MNXM3 + MNXM741553 + MNXM90755 → MNXM1 + MNXM11 + MNXM728294 + MNXM741203  (cytosol_1)
   Genes: HLX43_13190

6526. MNXR104344_c1
   MNXM737787 → H2O + MNXM734499  (cytosol_1)
   Genes: HLX43_01535 or HLX43_06050 or HLX43_09910 or HLX43_14900

6527. MNXR94778_c1
   H2O + MNXM734499 → MNXM23 + MNXM729302  (cytosol_1)
   Genes: HLX43_00620 or HLX43_04845 or HLX43_04850 or HLX43_09735

6528. MNXR104344_c1_r
   H2O + MNXM734499 → MNXM737787  (cytosol_1)
   Genes: HLX43_00370 or HLX43_01005 or HLX43_09685 or HLX43_12655

6529. MNXR147209_c1
   MNXM123 + MNXM737787 → H2O + MNXM729663  (cytosol_1)
   Genes: HLX43_00610 or HLX43_15615

6530. MNXR151548_c1
   H2O + MNXM729663 → MNXM159 + MNXM729302 + MNXM738068  (cytosol_1)
   Genes: HLX43_12235

6531. MNXR147877_c1
   MNXM738068 + MNXM727657 → MNXM1 + MNXM124865 + MNXM1105116  (cytosol_1)
   Genes: HLX43_12145

6532. MNXR152924_c1
   MNXM124865 + MNXM739517 → MNXM26 + MNXM123  (cytosol_1)
   Genes: HLX43_00615 or HLX43_15610

6533. MNXR106902_c1
   H2O + MNXM123 → MNXM1 + MNXM159 + MNXM729302 + MNXM124865  (cytosol_1)
   Genes: HLX43_00620 or HLX43_01005 or HLX43_04845 or HLX43_04850 or HLX43_09735

6534. MNXR104382_c1
   MNXM124865 + MNXM820 → MNXM123 + MNXM25  (cytosol_1)
   Genes: HLX43_06540

6535. MNXR96250_c1
   MNXM123 + MNXM289 → MNXM738804 + MNXM464  (cytosol_1)
   Genes: HLX43_00615 or HLX43_11560 or HLX43_15610

6536. MNXR95923_c1_r
   MNXM20 + MNXM738804 → MNXM741173 + MNXM276  (cytosol_1)
   Genes: HLX43_09615 or HLX43_12310

6537. MNXR95904_c1_r
   MNXM741173 + MNXM1410 → MNXM20 + MNXM792  (cytosol_1)
   Genes: HLX43_04915

6538. MNXR100288_c1_r
   MNXM741173 → MNXM331  (cytosol_1)
   Genes: HLX43_06795

6539. MNXR100288_c1
   MNXM331 → MNXM741173  (cytosol_1)
   Genes: HLX43_01335

6540. MNXR190730_c1_r
   MNXM741173 + MNXM1103447 → MNXM20 + MNXM728337  (cytosol_1)
   Genes: HLX43_07200

6541. MNXR96230_c1_r
   MNXM741173 + MNXM732866 → MNXM20 + MNXM199  (cytosol_1)

6542. MNXR192686_c1_r
   MNXM741173 + MNXM404 → MNXM20 + MNXM1106761  (cytosol_1)
   Genes: HLX43_05930

6543. MNXR191144_c1
   H2O + MNXM8 + MNXM1106761 → MNXM1 + MNXM10 + MNXM729302 + MNXM404  (cytosol_1)
   Genes: HLX43_11275 and HLX43_06495

6544. MNXR191114_c1_r
   MNXM29 + MNXM1106761 → H2O + MNXM126241  (cytosol_1)
   Genes: HLX43_05550 and HLX43_10350

6545. MNXR191114_c1
   H2O + MNXM126241 → MNXM29 + MNXM1106761  (cytosol_1)
   Genes: HLX43_05550 and HLX43_10350

6546. MNXR151487_c1_r
   MNXM29 + MNXM76 → H2O + MNXM740896  (cytosol_1)
   Genes: HLX43_05550 and HLX43_10350

6547. MNXR151487_c1
   H2O + MNXM740896 → MNXM29 + MNXM76  (cytosol_1)
   Genes: HLX43_09645

6548. MNXR123351_c1_r
   MNXM37 + MNXM29 → H2O + MNXM55276  (cytosol_1)
   Genes: HLX43_00930

6549. MNXR123351_c1
   H2O + MNXM55276 → MNXM37 + MNXM29  (cytosol_1)
   Genes: HLX43_00915

6550. MNXR137157_c1_r
   MNXM738068 + MNXM29 → H2O + MNXM737701  (cytosol_1)
   Genes: HLX43_05550 and HLX43_10350

6551. MNXR137157_c1
   H2O + MNXM737701 → MNXM738068 + MNXM29  (cytosol_1)
   Genes: HLX43_05550 and HLX43_10350

6552. MNXR123343_c1_r
   MNXM29 + MNXM738804 → H2O + MNXM55287  (cytosol_1)
   Genes: HLX43_14235 and HLX43_04230

6553. MNXR123343_c1
   H2O + MNXM55287 → MNXM29 + MNXM738804  (cytosol_1)
   Genes: HLX43_14235 and HLX43_04230

6554. MNXR188696_c1
   MNXM738068 + MNXM1103718 + MNXM735771 → 2 MNXM1 + MNXM11 + MNXM1103302 + MNXM730898  (cytosol_1)
   Genes: HLX43_14620 or HLX43_15565

6555. MNXR103120_c1
   MNXM3 + MNXM738068 + MNXM735771 → 2 MNXM1 + MNXM11 + MNXM728294 + MNXM730898  (cytosol_1)
   Genes: HLX43_04355

6556. MNXR177585_c1
   MNXM738068 + MNXM683581 → MNXM1105732 + MNXM683582  (cytosol_1)
   Genes: HLX43_02385 or HLX43_04100 or HLX43_08920 or HLX43_12520

6557. MNXR134413_c1_r
   MNXM1105732 + MNXM12354 → H2O + MNXM163857  (cytosol_1)
   Genes: HLX43_12845

6558. MNXR134413_c1
   H2O + MNXM163857 → MNXM1105732 + MNXM12354  (cytosol_1)
   Genes: HLX43_12845

6559. MNXR109738_c1_r
   MNXM1105732 + MNXM434 → MNXM23 + MNXM282  (cytosol_1)
   Genes: HLX43_00435 or HLX43_00890 or HLX43_03495 or HLX43_06905 or HLX43_07320

6560. MNXR192428_c1
   MNXM735438 + MNXM1107623 + MNXM282 → MNXM1 + H2O + MNXM1105927 + MNXM726339 + MNXM2212  (cytosol_1)
   Genes: HLX43_02715 or HLX43_10215

6561. MNXR137144_c1_r
   MNXM1105732 + MNXM142 → H2O + MNXM8264  (cytosol_1)
   Genes: HLX43_05360

6562. MNXR137144_c1
   H2O + MNXM8264 → MNXM1105732 + MNXM142  (cytosol_1)
   Genes: HLX43_05360

6563. MNXR123345_c1_r
   MNXM37 + MNXM1105732 → H2O + MNXM40495  (cytosol_1)
   Genes: HLX43_09680 and HLX43_02105

6564. MNXR123345_c1
   H2O + MNXM40495 → MNXM37 + MNXM1105732  (cytosol_1)
   Genes: HLX43_12155

6565. MNXR123347_c1_r
   MNXM1105732 + MNXM1107769 → H2O + MNXM40496  (cytosol_1)
   Genes: HLX43_14235 and HLX43_04230

6566. MNXR123347_c1
   H2O + MNXM40496 → MNXM1105732 + MNXM1107769  (cytosol_1)
   Genes: HLX43_14235 and HLX43_04230

6567. MNXR95843_c1
   MNXM337 + MNXM37 → MNXM1 + MNXM23 + MNXM741173 + MNXM188  (cytosol_1)
   Genes: HLX43_10520 and HLX43_10525

6568. MNXR100134_c1_r
   MNXM741173 + MNXM162546 → H2O + MNXM734248  (cytosol_1)
   Genes: HLX43_00435 or HLX43_00890 or HLX43_03495 or HLX43_06905 or HLX43_07320

6569. MNXR100134_c1
   H2O + MNXM734248 → MNXM741173 + MNXM162546  (cytosol_1)
   Genes: HLX43_00435 or HLX43_00890 or HLX43_03495 or HLX43_06905 or HLX43_07320

6570. MNXR148422_c1_r
   MNXM162546 + MNXM2091 → MNXM734248 + MNXM735848  (cytosol_1)
   Genes: HLX43_10080

6571. MNXR148422_c1
   MNXM734248 + MNXM735848 → MNXM162546 + MNXM2091  (cytosol_1)
   Genes: HLX43_07935

6572. MNXR100030_c1
   H2O + MNXM37 → MNXM741173 + MNXM729302  (cytosol_1)
   Genes: HLX43_07185 or HLX43_15240

6573. MNXR188249_c1
   MNXM37 + MNXM1408 → MNXM1 + MNXM741173 + MNXM1103365 + MNXM1422  (cytosol_1)
   Genes: HLX43_13060

6574. MNXR100813_c1
   MNXM1422 → H2O + MNXM1456  (cytosol_1)
   Genes: HLX43_01410

6575. MNXR190938_c1
   H2O + MNXM3 + MNXM37 + MNXM1103300 → 2 MNXM1 + MNXM11 + MNXM8 + MNXM728294 + MNXM741173  (cytosol_1)
   Genes: HLX43_00435 or HLX43_00890 or HLX43_03495 or HLX43_06905 or HLX43_07320

6576. MNXR146427_c1
   MNXM8 + MNXM739346 → MNXM1 + MNXM10 + MNXM740871  (cytosol_1)
   Genes: HLX43_00930

6577. MNXR146433_c1_r
   MNXM726711 + MNXM740871 → 2 MNXM1 + MNXM1104857  (cytosol_1)
   Genes: HLX43_05550 and HLX43_10350

6578. MNXR146426_c1
   MNXM8 + MNXM739347 → MNXM1 + MNXM10 + MNXM740870  (cytosol_1)
   Genes: HLX43_00925

6579. MNXR146432_c1
   MNXM726711 + MNXM740870 → 2 MNXM1 + MNXM1104857  (cytosol_1)
   Genes: HLX43_13690

6580. MNXR100097_c1
   MNXM8 + 2 MNXM490899 → MNXM1 + MNXM10 + MNXM729383  (cytosol_1)

6581. MNXR145755_c1
   H2O + MNXM8 → 2 MNXM1 + MNXM728294 + MNXM355  (cytosol_1)
   Genes: HLX43_09630

6582. MNXR101969_c1
   H2O + MNXM355 → MNXM729302 + MNXM1108016  (cytosol_1)
   Genes: HLX43_03830

6583. MNXR188509_c1
   H2O + MNXM355 → MNXM9 + MNXM1101283  (cytosol_1)
   Genes: HLX43_07040

6584. MNXR151547_c1
   MNXM8 + MNXM729371 → MNXM10 + MNXM13 + MNXM731896  (cytosol_1)
   Genes: HLX43_10210

6585. MNXR146382_c1
   MNXM8 + MNXM736685 → MNXM1 + MNXM10 + MNXM729613  (cytosol_1)
   Genes: HLX43_00370 or HLX43_01005 or HLX43_09685 or HLX43_12655

6586. MNXR106779_c1
   MNXM8 + MNXM725944 → MNXM10 + MNXM13 + MNXM159  (cytosol_1)
   Genes: HLX43_00620 or HLX43_04845 or HLX43_04850 or HLX43_09735

6587. MNXR147168_c1
   H2O + MNXM8 + MNXM735455 → 2 MNXM1 + MNXM10 + MNXM1107769  (cytosol_1)

6588. MNXR97424_c1
   MNXM8 + MNXM252 → MNXM1 + MNXM10 + MNXM235  (cytosol_1)
   Genes: HLX43_10535

6589. MNXR146500_c1
   MNXM8 + MNXM2011 → MNXM1 + MNXM10 + MNXM728348  (cytosol_1)
   Genes: HLX43_10675

6590. MNXR145149_c1_r
   MNXM728348 → MNXM1106181  (cytosol_1)

6591. MNXR145149_c1
   MNXM1106181 → MNXM728348  (cytosol_1)
   Genes: HLX43_00435 or HLX43_00890 or HLX43_03495 or HLX43_06905 or HLX43_07320

6592. MNXR145020_c1
   2 H2O + MNXM8 + MNXM1105901 → 3 MNXM1 + MNXM10 + MNXM1107695  (cytosol_1)
   Genes: HLX43_11550

6593. MNXR104876_c1
   H2O + MNXM8 + MNXM940 → 2 MNXM1 + MNXM10 + MNXM738927  (cytosol_1)
   Genes: HLX43_08330

6594. MNXR100698_c1
   MNXM8 + MNXM736064 → 2 MNXM1 + MNXM10 + MNXM848  (cytosol_1)
   Genes: HLX43_08330

6595. MNXR109412_c1
   H2O + MNXM8 + MNXM2992 → 2 MNXM1 + MNXM10 + MNXM1103496  (cytosol_1)
   Genes: HLX43_00435 or HLX43_00890 or HLX43_03495 or HLX43_06905 or HLX43_07320

6596. MNXR105208_c1
   H2O + MNXM8 + MNXM754 → 2 MNXM1 + MNXM10 + MNXM982  (cytosol_1)
   Genes: HLX43_14870

6597. MNXR146812_c1
   MNXM8 + MNXM726277 → MNXM1 + MNXM10 + MNXM741595  (cytosol_1)
   Genes: HLX43_02310 or HLX43_02315

6598. MNXR110812_c1
   MNXM8 + MNXM5666 → 2 MNXM1 + MNXM10 + MNXM3108  (cytosol_1)
   Genes: HLX43_04230

6599. MNXR142626_c1
   H2O + MNXM8 + MNXM1105983 → 4 MNXM1 + MNXM10 + 2 MNXM39 + MNXM1104391  (cytosol_1)
   Genes: HLX43_04355 or HLX43_05430 or HLX43_14370

6600. MNXR99616_c1_r
   MNXM618 + MNXM39 → MNXM291 + MNXM738242  (cytosol_1)
   Genes: HLX43_12040

6601. MNXR99616_c1
   MNXM291 + MNXM738242 → MNXM618 + MNXM39  (cytosol_1)
   Genes: HLX43_15420

6602. MNXR113581_c1
   MNXM8 + MNXM734080 → MNXM10 + MNXM13 + MNXM145  (cytosol_1)
   Genes: HLX43_03135

6603. MNXR190887_c1
   MNXM145 → MNXM1 + MNXM39 + MNXM1102295  (cytosol_1)
   Genes: HLX43_15420

6604. MNXR109495_c1
   MNXM736417 + MNXM145 → MNXM1659  (cytosol_1)
   Genes: HLX43_06810

6605. MNXR109496_c1
   MNXM1659 → MNXM1107898  (cytosol_1)
   Genes: HLX43_13745 or HLX43_08820 and HLX43_12840 and HLX43_12845

6606. MNXR191975_c1_r
   MNXM1107898 → MNXM1105858  (cytosol_1)
   Genes: HLX43_07345

6607. MNXR145972_c1_r
   MNXM1107898 → MNXM1105855  (cytosol_1)
   Genes: HLX43_12230

6608. MNXR146501_c1_r
   MNXM1107898 + MNXM258 → MNXM739945 + MNXM733314  (cytosol_1)

6609. MNXR134290_c1
   MNXM1103718 + MNXM733314 → MNXM1 + MNXM1102191 + MNXM507505  (cytosol_1)
   Genes: HLX43_03105

6610. MNXR146784_c1
   MNXM507505 → MNXM77 + MNXM258  (cytosol_1)
   Genes: HLX43_04370 or HLX43_05945 or HLX43_15190

6611. MNXR146784_c1_r
   MNXM77 + MNXM258 → MNXM507505  (cytosol_1)

6612. MNXR146377_c1
   H2O + MNXM507505 → MNXM9 + MNXM733314  (cytosol_1)
   Genes: HLX43_11370

6613. MNXR189046_c1
   MNXM1101474 + MNXM733314 → MNXM1 + MNXM1102128 + MNXM507505  (cytosol_1)
   Genes: HLX43_03105

6614. MNXR134292_c1
   MNXM1103428 + MNXM733314 → MNXM1 + MNXM1104559 + MNXM507505  (cytosol_1)
   Genes: HLX43_03100

6615. MNXR106812_c1_r
   MNXM258 + MNXM186 → MNXM1107898 + MNXM739946  (cytosol_1)
   Genes: HLX43_05965

6616. MNXR146555_c1_r
   MNXM1107898 + MNXM739945 → MNXM258 + MNXM186  (cytosol_1)
   Genes: HLX43_10375

6617. MNXR103434_c1_r
   MNXM186 → MNXM901  (cytosol_1)

6618. MNXR103434_c1
   MNXM901 → MNXM186  (cytosol_1)

6619. MNXR104083_c1_r
   MNXM186 → MNXM145  (cytosol_1)
   Genes: HLX43_01920 or HLX43_02845 or HLX43_05955

6620. MNXR189850_c1_r
   MNXM145 → MNXM1104056  (cytosol_1)

6621. MNXR95132_c1_r
   MNXM145 → MNXM1137677  (cytosol_1)

6622. MNXR95132_c1
   MNXM1137677 → MNXM145  (cytosol_1)

6623. MNXR152039_c1
   H2O + MNXM73 + MNXM1137677 → MNXM9 + MNXM739664  (cytosol_1)
   Genes: HLX43_14275

6624. MNXR105224_c1
   MNXM901 → MNXM1238  (cytosol_1)

6625. MNXR105224_c1_r
   MNXM1238 → MNXM901  (cytosol_1)
   Genes: HLX43_00435 or HLX43_00890 or HLX43_03495 or HLX43_06905 or HLX43_07320

6626. MNXR112107_c1_r
   MNXM1107898 + MNXM258 → MNXM733314 + MNXM739946  (cytosol_1)
   Genes: HLX43_04915

6627. MNXR153401_c1_r
   MNXM75 + MNXM739946 → MNXM732594  (cytosol_1)
   Genes: HLX43_09350

6628. MNXR153401_c1
   MNXM732594 → MNXM75 + MNXM739946  (cytosol_1)
   Genes: HLX43_09350

6629. MNXR153519_c1_r
   MNXM77 + MNXM739946 → MNXM1106095  (cytosol_1)
   Genes: HLX43_07905

6630. MNXR146532_c1_r
   MNXM77 + MNXM739946 → MNXM1103932  (cytosol_1)
   Genes: HLX43_08665

6631. MNXR146532_c1
   MNXM1103932 → MNXM77 + MNXM739946  (cytosol_1)
   Genes: HLX43_13070

6632. MNXR151536_c1_r
   MNXM735090 + MNXM739946 → MNXM730763  (cytosol_1)
   Genes: HLX43_11855

6633. MNXR151535_c1
   MNXM730763 → MNXM739945 + MNXM735090  (cytosol_1)
   Genes: HLX43_00265 or HLX43_03370 or HLX43_03375 or HLX43_12765

6634. MNXR146573_c1_r
   MNXM739945 → MNXM77  (cytosol_1)
   Genes: HLX43_04825 or HLX43_15085

6635. MNXR166038_c1_r
   MNXM732880 + MNXM77 → MNXM1104186  (cytosol_1)
   Genes: HLX43_00335 or HLX43_11985

6636. MNXR166038_c1
   MNXM1104186 → MNXM732880 + MNXM77  (cytosol_1)
   Genes: HLX43_02770 or HLX43_04030 or HLX43_05605 or HLX43_12740 or (HLX43_12730 and HLX43_12740)

6637. MNXR146574_c1_r
   MNXM77 → MNXM739946  (cytosol_1)

6638. MNXR110598_c1_r
   MNXM739946 + MNXM1108350 → MNXM256 + MNXM186  (cytosol_1)
   Genes: HLX43_09350

6639. MNXR151551_c1_r
   MNXM244 + MNXM77 → MNXM731882  (cytosol_1)
   Genes: HLX43_09525 or HLX43_10910

6640. MNXR151551_c1
   MNXM731882 → MNXM244 + MNXM77  (cytosol_1)
   Genes: HLX43_09525 or HLX43_10910

6641. MNXR153524_c1_r
   MNXM734590 + MNXM77 → MNXM738644  (cytosol_1)
   Genes: HLX43_04915

6642. MNXR153524_c1
   MNXM738644 → MNXM734590 + MNXM77  (cytosol_1)
   Genes: HLX43_04915

6643. MNXR192665_c1_r
   MNXM1105762 + MNXM77 → MNXM1 + MNXM66 + MNXM1105937  (cytosol_1)
   Genes: HLX43_01050

6644. MNXR135938_c1
   MNXM66 + MNXM736330 → MNXM1103302 + MNXM5272  (cytosol_1)
   Genes: HLX43_00485

6645. MNXR135934_c1
   H2O + MNXM5272 → MNXM1 + MNXM9 + MNXM145672  (cytosol_1)

6646. MNXR135939_c1
   MNXM66 + MNXM736327 → MNXM1103302 + MNXM5271  (cytosol_1)
   Genes: HLX43_00485

6647. MNXR135935_c1
   H2O + MNXM5271 → MNXM1 + MNXM9 + MNXM145918  (cytosol_1)

6648. MNXR145989_c1
   MNXM66 + MNXM734067 → MNXM1103302 + MNXM734046  (cytosol_1)
   Genes: HLX43_00485

6649. MNXR145981_c1
   H2O + MNXM734046 → MNXM1 + MNXM9 + MNXM734043  (cytosol_1)

6650. MNXR145991_c1
   MNXM66 + MNXM736318 → MNXM1103302 + MNXM739996  (cytosol_1)
   Genes: HLX43_00485

6651. MNXR145983_c1
   H2O + MNXM739996 → MNXM1 + MNXM9 + MNXM739993  (cytosol_1)

6652. MNXR145993_c1
   MNXM66 + MNXM736454 → MNXM1103302 + MNXM739999  (cytosol_1)
   Genes: HLX43_00485

6653. MNXR145985_c1
   H2O + MNXM739999 → MNXM1 + MNXM9 + MNXM737494  (cytosol_1)

6654. MNXR135940_c1
   MNXM66 + MNXM736321 → MNXM1103302 + MNXM5269  (cytosol_1)
   Genes: HLX43_01305

6655. MNXR135936_c1
   H2O + MNXM5269 → MNXM1 + MNXM9 + MNXM162552  (cytosol_1)
   Genes: HLX43_00485

6656. MNXR136255_c1
   MNXM66 + MNXM8379 → MNXM1103302 + MNXM11392  (cytosol_1)
   Genes: HLX43_00485

6657. MNXR136261_c1
   H2O + MNXM11392 → MNXM1 + MNXM9 + MNXM5129  (cytosol_1)

6658. MNXR136256_c1
   MNXM66 + MNXM8377 → MNXM1103302 + MNXM11358  (cytosol_1)
   Genes: HLX43_00485

6659. MNXR136262_c1
   H2O + MNXM11358 → MNXM1 + MNXM9 + MNXM5124  (cytosol_1)

6660. MNXR136257_c1
   MNXM66 + MNXM8382 → MNXM1103302 + MNXM11398  (cytosol_1)
   Genes: HLX43_00485

6661. MNXR136263_c1
   H2O + MNXM11398 → MNXM1 + MNXM9 + MNXM5132  (cytosol_1)

6662. MNXR136258_c1
   MNXM66 + MNXM8381 → MNXM1103302 + MNXM11396  (cytosol_1)
   Genes: HLX43_00485

6663. MNXR136264_c1
   H2O + MNXM11396 → MNXM1 + MNXM9 + MNXM5131  (cytosol_1)

6664. MNXR136259_c1
   MNXM66 + MNXM8378 → MNXM1103302 + MNXM11360  (cytosol_1)
   Genes: HLX43_00485

6665. MNXR136265_c1
   H2O + MNXM11360 → MNXM1 + MNXM9 + MNXM5125  (cytosol_1)

6666. MNXR136260_c1
   MNXM66 + MNXM8380 → MNXM1103302 + MNXM11394  (cytosol_1)

6667. MNXR136266_c1
   H2O + MNXM11394 → MNXM1 + MNXM9 + MNXM5130  (cytosol_1)
   Genes: HLX43_03940

6668. MNXR137661_c1
   MNXM66 + MNXM1755 → MNXM77 + MNXM1843  (cytosol_1)
   Genes: HLX43_08330

6669. MNXR144907_c1
   MNXM66 + MNXM723089 → MNXM77 + MNXM13204  (cytosol_1)
   Genes: HLX43_14030

6670. MNXR137892_c1
   MNXM66 + MNXM740100 → MNXM77 + MNXM376  (cytosol_1)
   Genes: HLX43_08610

6671. MNXR135825_c1
   MNXM66 + MNXM726235 → MNXM1103432 + MNXM740696  (cytosol_1)

6672. MNXR153689_c1
   MNXM1103718 + MNXM66 → MNXM11 + MNXM740148  (cytosol_1)
   Genes: HLX43_12150 or HLX43_12160

6673. MNXR151536_c1
   MNXM730763 → MNXM735090 + MNXM739946  (cytosol_1)
   Genes: HLX43_11855

6674. MNXR146414_c1
   MNXM737787 + MNXM730763 → H2O + MNXM741553 + MNXM739946  (cytosol_1)
   Genes: HLX43_00695 or HLX43_04840

6675. MNXR146101_c1_r
   MNXM732594 → MNXM1108138  (cytosol_1)
   Genes: HLX43_13050

6676. MNXR109496_c1_r
   MNXM1107898 → MNXM1659  (cytosol_1)
   Genes: HLX43_13895

6677. MNXR109495_c1_r
   MNXM1659 → MNXM736417 + MNXM145  (cytosol_1)
   Genes: HLX43_06810

6678. MNXR146810_c1
   MNXM736417 + MNXM490899 → MNXM726277  (cytosol_1)
   Genes: HLX43_06270

6679. MNXR146810_c1_r
   MNXM726277 → MNXM736417 + MNXM490899  (cytosol_1)
   Genes: HLX43_05550 and HLX43_10350

6680. MNXR146396_c1
   2 MNXM490899 + MNXM732925 → MNXM1 + MNXM726339 + MNXM738068 + MNXM729383  (cytosol_1)
   Genes: HLX43_15340

6681. MNXR174220_c1
   MNXM738068 + 2 MNXM1102072 + MNXM1020 → MNXM1105732 + 2 MNXM738804 + MNXM304 + 2 MNXM1103313  (cytosol_1)
   Genes: HLX43_08725

6682. MNXR190726_c1
   MNXM3 + MNXM304 → MNXM11 + MNXM1104306  (cytosol_1)
   Genes: HLX43_08665

6683. MNXR142232_c1
   MNXM1104306 + MNXM729239 → MNXM1 + MNXM728294 + MNXM96075  (cytosol_1)
   Genes: HLX43_13185

6684. MNXR153113_c1
   MNXM3 + MNXM60 + MNXM96075 → MNXM1 + MNXM40333 + MNXM9 + MNXM738259  (cytosol_1)
   Genes: HLX43_05160 and HLX43_16055

6685. MNXR108967_c1
   MNXM3 + MNXM304 + MNXM96174 → MNXM1 + MNXM11 + MNXM728294 + MNXM1905  (cytosol_1)
   Genes: HLX43_00395

6686. MNXR152931_c1
   MNXM738068 + MNXM739517 → MNXM1 + MNXM26 + MNXM319  (cytosol_1)
   Genes: HLX43_06765

6687. MNXR111669_c1_r
   MNXM26 + MNXM733979 → MNXM2078  (cytosol_1)
   Genes: HLX43_02320 or HLX43_02740 or HLX43_11280 and HLX43_07670

6688. MNXR111669_c1
   MNXM2078 → MNXM26 + MNXM733979  (cytosol_1)
   Genes: HLX43_02320 or HLX43_02740 or HLX43_11280 and HLX43_07670

6689. MNXR116529_c1_r
   MNXM26 + MNXM3159 → MNXM1 + MNXM1104266 + MNXM733230  (cytosol_1)
   Genes: HLX43_14030

6690. MNXR111670_c1_r
   MNXM1104266 + MNXM738155 → MNXM727276 + MNXM733979  (cytosol_1)
   Genes: HLX43_12845

6691. MNXR105195_c1_r
   MNXM727276 + MNXM147794 → MNXM1104266 + MNXM1106156  (cytosol_1)
   Genes: HLX43_15425

6692. MNXR190920_c1_r
   MNXM727276 + MNXM9096 → MNXM1105985 + MNXM1277  (cytosol_1)
   Genes: HLX43_00435 or HLX43_00890 or HLX43_03495 or HLX43_06905 or HLX43_07320

6693. MNXR135216_c1
   MNXM1105985 + MNXM1277 → MNXM727276 + MNXM738205  (cytosol_1)
   Genes: HLX43_12845

6694. MNXR190204_c1_r
   MNXM727276 + MNXM730792 → MNXM1104535 + MNXM1277  (cytosol_1)
   Genes: HLX43_05260

6695. MNXR190204_c1
   MNXM1104535 + MNXM1277 → MNXM727276 + MNXM730792  (cytosol_1)
   Genes: HLX43_05260

6696. MNXR111474_c1_r
   MNXM727276 + MNXM731117 → MNXM1104266 + MNXM738499  (cytosol_1)
   Genes: HLX43_12845

6697. MNXR111478_c1_r
   MNXM727276 + MNXM731112 → MNXM1104266 + MNXM738494  (cytosol_1)
   Genes: HLX43_12845

6698. MNXR111482_c1_r
   MNXM727276 + MNXM731107 → MNXM1104266 + MNXM731086  (cytosol_1)
   Genes: HLX43_02745

6699. MNXR111520_c1_r
   MNXM727276 + MNXM91783 → MNXM1104266 + MNXM1104405  (cytosol_1)
   Genes: HLX43_02745

6700. MNXR111752_c1
   H2O + MNXM1104405 → 2 MNXM1 + MNXM727276 + MNXM7161  (cytosol_1)

6701. MNXR111536_c1_r
   MNXM727276 + MNXM739237 → MNXM1104266 + MNXM1106061  (cytosol_1)
   Genes: HLX43_05150

6702. MNXR188833_c1_r
   MNXM727276 + MNXM1104147 → MNXM1106156 + MNXM1103837  (cytosol_1)
   Genes: HLX43_00620 or HLX43_04845 or HLX43_04850 or HLX43_09735

6703. MNXR153366_c1
   MNXM1104535 + MNXM1277 → MNXM727276 + MNXM730790  (cytosol_1)
   Genes: HLX43_05725

6704. MNXR153363_c1
   MNXM1104531 + MNXM1277 → MNXM727276 + MNXM740145  (cytosol_1)
   Genes: HLX43_01535 or HLX43_06050 or HLX43_14900

6705. MNXR173359_c1_r
   MNXM26 + MNXM3159 → MNXM1 + MNXM1104266 + MNXM733231  (cytosol_1)
   Genes: HLX43_00370 or HLX43_01005 or HLX43_09685 or HLX43_12655

6706. MNXR112547_c1_r
   MNXM26 + MNXM732471 → H2O + MNXM3314  (cytosol_1)
   Genes: HLX43_13490 or HLX43_13495

6707. MNXR112547_c1
   H2O + MNXM3314 → MNXM26 + MNXM732471  (cytosol_1)
   Genes: HLX43_13490 or HLX43_13495

6708. MNXR96469_c1
   H2O + MNXM319 → MNXM23 + MNXM729302 + MNXM123  (cytosol_1)
   Genes: HLX43_00615 or HLX43_15610

6709. MNXR145178_c1
   MNXM123 + MNXM726753 → MNXM1 + 2 MNXM738804  (cytosol_1)
   Genes: HLX43_01895 and HLX43_02415 or HLX43_04775 or HLX43_06750 or HLX43_13235 and HLX43_13240

6710. MNXR112153_c1
   MNXM123 → MNXM1 + MNXM124865 + MNXM1454  (cytosol_1)
   Genes: HLX43_00620 or HLX43_04845 or HLX43_04850 or HLX43_09735

6711. MNXR146298_c1_r
   MNXM123 + MNXM1108051 → H2O + MNXM731818  (cytosol_1)
   Genes: HLX43_00435 or HLX43_00890 or HLX43_03495 or HLX43_06905 or HLX43_07320

6712. MNXR146298_c1
   H2O + MNXM731818 → MNXM123 + MNXM1108051  (cytosol_1)
   Genes: HLX43_00435 or HLX43_00890 or HLX43_03495 or HLX43_06905 or HLX43_07320

6713. MNXR146295_c1
   MNXM731818 → MNXM123 + MNXM1108057  (cytosol_1)
   Genes: HLX43_05550 and HLX43_10350

6714. MNXR147683_c1_r
   MNXM738068 + MNXM820 → MNXM1 + MNXM25 + MNXM729663  (cytosol_1)
   Genes: HLX43_04915

6715. MNXR151505_c1
   H2O + MNXM729663 → MNXM23 + MNXM729302 + MNXM123  (cytosol_1)
   Genes: HLX43_04845 or HLX43_09735

6716. MNXR147209_c1_r
   H2O + MNXM729663 → MNXM123 + MNXM737787  (cytosol_1)
   Genes: HLX43_00610 or HLX43_15615

6717. MNXR104317_c1
   MNXM737787 + MNXM733066 → H2O + MNXM731932  (cytosol_1)
   Genes: HLX43_00620 or HLX43_04845 or HLX43_04850

6718. MNXR104316_c1
   H2O + MNXM731932 → MNXM23 + MNXM729302 + MNXM733066  (cytosol_1)
   Genes: HLX43_00615 or HLX43_15610

6719. MNXR112794_c1
   MNXM733156 + MNXM733066 → MNXM1103841 + MNXM1676  (cytosol_1)
   Genes: HLX43_07760

6720. MNXR112794_c1_r
   MNXM1103841 + MNXM1676 → MNXM733156 + MNXM733066  (cytosol_1)
   Genes: HLX43_04230

6721. MNXR188840_c1
   H2O + MNXM3 + MNXM1676 → MNXM1 + MNXM11 + MNXM9 + MNXM1104411  (cytosol_1)
   Genes: HLX43_02155

6722. MNXR104317_c1_r
   H2O + MNXM731932 → MNXM737787 + MNXM733066  (cytosol_1)
   Genes: HLX43_00620 or HLX43_04845 or HLX43_04850

6723. MNXR146418_c1
   MNXM3 + MNXM737787 + MNXM91028 → 2 MNXM1 + MNXM11 + MNXM728294 + MNXM741353  (cytosol_1)
   Genes: HLX43_00970

6724. MNXR112540_c1
   MNXM737787 + MNXM1103753 → H2O + MNXM29 + MNXM1103747  (cytosol_1)
   Genes: HLX43_07295 or HLX43_10895

6725. MNXR136227_c1
   MNXM737787 + MNXM8380 → 2 MNXM1 + MNXM1103302 + MNXM11395  (cytosol_1)
   Genes: HLX43_14645 or HLX43_03595 and HLX43_09050 and HLX43_07575

6726. MNXR136224_c1
   MNXM737787 + MNXM8382 → 2 MNXM1 + MNXM1103302 + MNXM11399  (cytosol_1)
   Genes: HLX43_03050

6727. MNXR135986_c1
   MNXM737787 + MNXM736330 → 2 MNXM1 + MNXM1103302 + MNXM92581  (cytosol_1)
   Genes: HLX43_12985 and HLX43_06905 and HLX43_13845

6728. MNXR135988_c1
   MNXM737787 + MNXM736318 → 2 MNXM1 + MNXM1103302 + MNXM92576  (cytosol_1)
   Genes: HLX43_02315 and HLX43_02310 or HLX43_06705 and HLX43_03575

6729. MNXR136226_c1
   MNXM737787 + MNXM8378 → 2 MNXM1 + MNXM1103302 + MNXM11361  (cytosol_1)
   Genes: HLX43_02315 and HLX43_02310 or HLX43_06705 and HLX43_03575

6730. MNXR136223_c1
   MNXM737787 + MNXM8377 → 2 MNXM1 + MNXM1103302 + MNXM11359  (cytosol_1)
   Genes: HLX43_06270

6731. MNXR146162_c1
   MNXM737787 + MNXM736454 → 2 MNXM1 + MNXM1103302 + MNXM740002  (cytosol_1)
   Genes: HLX43_03050

6732. MNXR135985_c1
   MNXM737787 + MNXM4507 → 2 MNXM1 + MNXM1103302 + MNXM92575  (cytosol_1)
   Genes: HLX43_03050

6733. MNXR136225_c1
   MNXM737787 + MNXM8381 → 2 MNXM1 + MNXM1103302 + MNXM11397  (cytosol_1)
   Genes: HLX43_03930

6734. MNXR136222_c1
   MNXM737787 + MNXM8379 → 2 MNXM1 + MNXM1103302 + MNXM11393  (cytosol_1)
   Genes: HLX43_06270

6735. MNXR135989_c1
   MNXM737787 + MNXM736321 → 2 MNXM1 + MNXM1103302 + MNXM92578  (cytosol_1)
   Genes: HLX43_05360

6736. MNXR135987_c1
   MNXM737787 + MNXM736327 → 2 MNXM1 + MNXM1103302 + MNXM92580  (cytosol_1)
   Genes: HLX43_14235 and HLX43_04230

6737. MNXR146160_c1
   MNXM737787 + MNXM734067 → 2 MNXM1 + MNXM1103302 + MNXM734049  (cytosol_1)
   Genes: HLX43_09645

6738. MNXR96986_c1_r
   H2O + MNXM738068 → MNXM1 + MNXM124865 + MNXM737787  (cytosol_1)

6739. MNXR147201_c1
   MNXM490899 + MNXM381 → MNXM683 + MNXM730665  (cytosol_1)
   Genes: HLX43_09460

6740. MNXR147201_c1_r
   MNXM683 + MNXM730665 → MNXM490899 + MNXM381  (cytosol_1)
   Genes: HLX43_00795

6741. MNXR113436_c1
   MNXM8 + MNXM741109 → MNXM10 + MNXM13 + MNXM404  (cytosol_1)
   Genes: HLX43_04915

6742. MNXR115731_c1
   MNXM8 + MNXM10094 → MNXM1 + MNXM10 + MNXM8125  (cytosol_1)

6743. rxn90054_c1
   2 MNXM8 + MNXM731835 + 2 MNXM169 → 2 MNXM10 + MNXM23 + 2 MNXM178  (cytosol_1)
   Genes: HLX43_11145

6744. MNXR152949_c1
   H2O + MNXM8 + MNXM1745 → 2 MNXM1 + MNXM10 + MNXM728089  (cytosol_1)
   Genes: HLX43_05260 and HLX43_00595

6745. MNXR95709_c1_r
   MNXM8 + MNXM89612 → MNXM1 + MNXM10 + MNXM435  (cytosol_1)
   Genes: HLX43_01060 or HLX43_11675 or HLX43_13980

6746. MNXR146589_c1
   MNXM3 + MNXM435 → MNXM1 + MNXM40333 + MNXM739946  (cytosol_1)

6747. MNXR100745_c1_r
   MNXM8 + MNXM147789 → MNXM1 + MNXM10 + MNXM147794  (cytosol_1)
   Genes: HLX43_02300

6748. MNXR135779_c1_r
   MNXM8 + MNXM1469 → MNXM1 + MNXM10 + MNXM5960  (cytosol_1)
   Genes: HLX43_01325 or HLX43_09645

6749. MNXR135787_c1_r
   MNXM8 + MNXM728703 → MNXM1 + MNXM10 + MNXM5958  (cytosol_1)
   Genes: HLX43_01325 or HLX43_09645

6750. MNXR145013_c1_r
   MNXM8 + MNXM728793 → MNXM1 + MNXM10 + MNXM172  (cytosol_1)
   Genes: HLX43_11055

6751. MNXR135785_c1_r
   MNXM8 + MNXM162484 → MNXM1 + MNXM10 + MNXM728720  (cytosol_1)
   Genes: HLX43_14235 and HLX43_04230

6752. MNXR95107_c1
   H2O + MNXM3 + MNXM37 + MNXM6955 → 3 MNXM1 + MNXM11 + MNXM728294 + MNXM741173 + MNXM5574  (cytosol_1)
   Genes: HLX43_11540

6753. MNXR146548_c1
   MNXM3 + MNXM142 + MNXM90883 → 2 MNXM1 + MNXM11 + MNXM728294 + MNXM741236  (cytosol_1)
   Genes: HLX43_13095

6754. MNXR177586_c1
   2 MNXM169 + MNXM683582 + MNXM8251 → MNXM728294 + 2 MNXM178 + MNXM683581 + MNXM730271  (cytosol_1)
   Genes: HLX43_08255 or HLX43_15070

6755. MNXR146618_c1
   MNXM3 + MNXM76 + MNXM90668 → MNXM1 + MNXM11 + MNXM728294 + MNXM741216  (cytosol_1)
   Genes: HLX43_00620 or HLX43_01005 or HLX43_04845 or HLX43_04850 or HLX43_09735

6756. MNXR146662_c1
   MNXM3 + MNXM331 + MNXM732162 → MNXM1 + MNXM40333 + MNXM9 + MNXM741611  (cytosol_1)
   Genes: HLX43_04950

6757. MNXR105013_c1
   MNXM3 + MNXM529 + MNXM741611 → MNXM1 + MNXM40333 + MNXM9 + MNXM1446  (cytosol_1)

6758. MNXR148841_c1
   MNXM3 + MNXM1104679 + MNXM1446 → MNXM1 + MNXM40333 + MNXM9 + MNXM732168  (cytosol_1)
   Genes: HLX43_07090

6759. MNXR105116_c1_r
   MNXM1105731 + MNXM1446 → H2O + MNXM147329  (cytosol_1)
   Genes: HLX43_05550 and HLX43_10350

6760. MNXR105116_c1
   H2O + MNXM147329 → MNXM1105731 + MNXM1446  (cytosol_1)

6761. MNXR152193_c1
   MNXM1105731 + MNXM737825 → H2O + MNXM88338  (cytosol_1)
   Genes: HLX43_10910 or HLX43_14760

6762. MNXR189592_c1
   H2O + MNXM88338 → MNXM1104679 + MNXM88341  (cytosol_1)

6763. MNXR189592_c1_r
   MNXM1104679 + MNXM88341 → H2O + MNXM88338  (cytosol_1)

6764. MNXR152207_c1_r
   MNXM1104679 + MNXM738662 → H2O + MNXM741013  (cytosol_1)

6765. MNXR145563_c1
   H2O + MNXM741013 → MNXM1105731 + MNXM738656  (cytosol_1)
   Genes: HLX43_10910 or HLX43_14760

6766. MNXR152195_c1
   MNXM1105731 + MNXM730139 → H2O + MNXM87121  (cytosol_1)
   Genes: HLX43_10910 or HLX43_14760

6767. MNXR95693_c1_r
   MNXM1105731 → MNXM1105732  (cytosol_1)
   Genes: HLX43_15335

6768. MNXR145563_c1_r
   MNXM1105731 + MNXM738656 → H2O + MNXM741013  (cytosol_1)
   Genes: HLX43_10910 or HLX43_14760

6769. MNXR152207_c1
   H2O + MNXM741013 → MNXM1104679 + MNXM738662  (cytosol_1)

6770. MNXR152199_c1
   H2O + MNXM738662 → MNXM1105731 + MNXM741015  (cytosol_1)
   Genes: HLX43_03320